A KEGG organism pathway
Organism: Serratia sp. B1 (Prokaryotes > Bacteria > Enterobacteria > Serratia)
The steps and any description are KEGG's general ones. This genome's genes are matched to them by orthology.
Only part of this genome's gene assignments is listed here. (part 2 of 2)

## Further reactions
- L-Arogenate <=> L-Phenylalanine. L-Arogenate <=> L-Phenylalanine + H2O + CO2 (R00691, EC 4.2.1.51). Catalysed by chorismate mutase / prephenate dehydratase: pheA.
- L-Glutamate + L-Cysteine => gamma-L-Glutamyl-L-cysteine. ATP + L-Glutamate + L-Cysteine <=> ADP + Orthophosphate + gamma-L-Glutamyl-L-cysteine (R00894, EC 6.3.2.2). Catalysed by glutamate---cysteine ligase: gshA (QEP77_18930).
- trans,trans-Farnesyl diphosphate <=> di-trans,poly-cis-Undecaprenyl diphosphate. trans,trans-Farnesyl diphosphate + 8 Isopentenyl diphosphate <=> di-trans,poly-cis-Undecaprenyl diphosphate + 8 Diphosphate (R06447, EC 2.5.1.31). Catalysed by undecaprenyl diphosphate synthase: ispU (QEP77_02855).
- trans,trans-Farnesyl diphosphate <=> all-trans-Octaprenyl diphosphate. trans,trans-Farnesyl diphosphate + 5 Isopentenyl diphosphate <=> all-trans-Octaprenyl diphosphate + 5 Diphosphate (R09248, EC 2.5.1.90). Catalysed by octaprenyl-diphosphate synthase: ispB (QEP77_21050).
- Acyl-carrier protein + Malonyl-CoA <=> Malonyl-[acyl-carrier protein]. Malonyl-CoA + Acyl-carrier protein <=> CoA + Malonyl-[acyl-carrier protein] (R01626, EC 2.3.1.39). Catalysed by [acyl-carrier-protein] S-malonyltransferase: fabD (QEP77_13050).
- Acetyl-CoA <=> Malonyl-CoA. ATP + Acetyl-CoA + HCO3- <=> ADP + Orthophosphate + Malonyl-CoA (R00742, EC 6.4.1.2). Catalysed by acetyl-CoA carboxylase, biotin carboxylase subunit: accC (QEP77_00325); acetyl-CoA carboxylase carboxyl transferase subunit beta: accD (QEP77_05230); acetyl-CoA carboxylase biotin carboxyl carrier protein: accB (QEP77_00330).
- Acetaldehyde <=> Acetate. Acetaldehyde + NAD+ + H2O <=> Acetate + NADH + H+ (R00710, EC 1.2.1.3). Catalysed by alcohol / (R,R)-butanediol / aldehyde dehydrogenase: QEP77_10350.
- Acetate <=> Acetyl-CoA. ATP + Acetate + CoA <=> AMP + Diphosphate + Acetyl-CoA (R00235, EC 6.2.1.1). Catalysed by acetyl-CoA synthetase: acs (QEP77_21635).
- Propanoyl-CoA + Acetyl-CoA <=> 2-Methylacetoacetyl-CoA. Propanoyl-CoA + Acetyl-CoA <=> CoA + 2-Methylacetoacetyl-CoA (R00927, EC 2.3.1.16). Catalysed by acetyl-CoA acyltransferase: fadA.
- Malonyl-CoA <=> Dodecanoyl-[acyl-carrier protein]. Malonyl-CoA + Acetyl-CoA <=> Dodecanoyl-[acyl-carrier protein] (R11671). Catalysed by [acyl-carrier-protein] S-malonyltransferase: fabD.
- Oxaloacetate <=> Phosphoenolpyruvate. ATP + Oxaloacetate <=> ADP + Phosphoenolpyruvate + CO2 (R00341, EC 4.1.1.49). Catalysed by phosphoenolpyruvate carboxykinase (ATP): pckA (QEP77_12065), pckA (QEP77_24525).
- Pyruvate <=> Phosphoenolpyruvate. ATP + Pyruvate <=> ADP + Phosphoenolpyruvate (R00200, EC 2.7.1.40). Catalysed by pyruvate kinase: pyk (QEP77_08715), pykF (QEP77_11495).
- Pyruvate <=> Acetyl-CoA. Pyruvate + CoA + NAD+ <=> Acetyl-CoA + CO2 + NADH + H+ (R00209, EC 1.2.1.104). Catalysed by dihydrolipoyl dehydrogenase: lpdA.
- Pyruvate <=> Acetyl-CoA. 2 Reduced ferredoxin + Acetyl-CoA + CO2 + 2 H+ <=> 2 Oxidized ferredoxin + Pyruvate + CoA (R01196, EC 1.2.7.1). Catalysed by pyruvate-ferredoxin/flavodoxin oxidoreductase: nifJ (QEP77_09595).
- L-Tyrosine <=> 3-(4-Hydroxyphenyl)pyruvate. L-Tyrosine + 2-Oxoglutarate <=> 3-(4-Hydroxyphenyl)pyruvate + L-Glutamate (R00734, EC 2.6.1.9). Catalysed by histidinol-phosphate aminotransferase: hisC.
- Dimethylallyl diphosphate <=> 1-Hydroxy-2-methyl-2-butenyl 4-diphosphate. Dimethylallyl diphosphate + 2 Oxidized ferredoxin + H2O <=> 1-Hydroxy-2-methyl-2-butenyl 4-diphosphate + 2 Reduced ferredoxin + 2 H+ (R08210, EC 1.17.7.4). Catalysed by 4-hydroxy-3-methylbut-2-en-1-yl diphosphate reductase: ispH.
- (2S,3S)-2,3-Dihydro-2,3-dihydroxybenzoate <=> 2,3-Dihydroxybenzoate. (2S,3S)-2,3-Dihydro-2,3-dihydroxybenzoate + NAD+ <=> 2,3-Dihydroxybenzoate + NADH + H+ (R01505, EC 1.3.1.28). Catalysed by 2,3-dihydro-2,3-dihydroxybenzoate dehydrogenase: dhbA (QEP77_06500).
- (S)-2-Acetolactate <=> (R)-Acetoin. (S)-2-Acetolactate <=> (R)-Acetoin + CO2 (R02948, EC 4.1.1.5). Catalysed by acetolactate decarboxylase: budA (QEP77_04670).
- 2-Oxoglutarate <=> Succinyl-CoA. 2-Oxoglutarate + CoA + NAD+ <=> Succinyl-CoA + CO2 + NADH + H+ (R08549, EC 1.2.1.105). Catalysed by 2-oxoglutarate dehydrogenase E1 component: sucA (QEP77_16405); dihydrolipoyl dehydrogenase: lpdA; 2-oxoglutarate dehydrogenase E2 component (dihydrolipoamide succinyltransferase): odhB (QEP77_16400).
- L-Glutamate <=> L-Glutamyl 5-phosphate. ATP + L-Glutamate <=> ADP + L-Glutamyl 5-phosphate (R00239, EC 2.7.2.11). Catalysed by glutamate 5-kinase: proB (QEP77_18490).
- L-Glutamate <=> N-Acetyl-L-glutamate. Acetyl-CoA + L-Glutamate <=> CoA + N-Acetyl-L-glutamate (R00259, EC 2.3.1.1). Catalysed by amino-acid N-acetyltransferase: argA (QEP77_02695).
- N-Acetyl-L-glutamate <=> N-Acetyl-L-glutamate 5-phosphate. ATP + N-Acetyl-L-glutamate <=> ADP + N-Acetyl-L-glutamate 5-phosphate (R02649, EC 2.7.2.8). Catalysed by acetylglutamate kinase: argB (QEP77_23730).
- Uroporphyrinogen I <=> Coproporphyrinogen I. Uroporphyrinogen I <=> Coproporphyrinogen I + 4 CO2 (R04972, EC 4.1.1.37). Catalysed by uroporphyrinogen decarboxylase: hemE.
- 3-Phospho-D-glycerate <=> 3-Phospho-D-glyceroyl phosphate. ATP + 3-Phospho-D-glycerate <=> ADP + 3-Phospho-D-glyceroyl phosphate (R01512, EC 2.7.2.3). Catalysed by phosphoglycerate kinase: pgk (QEP77_02045).
- L-Serine <=> Pyruvate. L-Serine <=> Pyruvate + Ammonia (R00220, EC 4.3.1.17, 4.3.1.19). Catalysed by L-serine dehydratase: sdaA (QEP77_08485); threonine dehydratase: ilvA (QEP77_23880).
- L-Serine <=> O-Phospho-L-serine. O-Phospho-L-serine + H2O <=> L-Serine + Orthophosphate (R00582, EC 3.1.3.3). Catalysed by phosphoserine phosphatase: serB (QEP77_19870).
- O-Phospho-L-serine <=> 3-Phosphonooxypyruvate. O-Phospho-L-serine + 2-Oxoglutarate <=> 3-Phosphonooxypyruvate + L-Glutamate (R04173, EC 2.6.1.52). Catalysed by phosphoserine aminotransferase: serC (QEP77_13925).
- L-Serine <=> L-Cysteine. L-Serine + Hydrogen sulfide <=> L-Cysteine + H2O (R00891, EC 4.2.1.22). Catalysed by cystathionine beta-synthase: QEP77_14355.
- L-Serine <=> L-Cystathionine. L-Serine + L-Homocysteine <=> L-Cystathionine + H2O (R01290, EC 4.2.1.22). Catalysed by cystathionine beta-synthase: QEP77_14355.
- L-Cystathionine <=> L-Cysteine. L-Cystathionine + H2O <=> L-Cysteine + Ammonia + 2-Oxobutanoate (R01001, EC 4.4.1.1). Catalysed by cystathionine gamma-lyase: QEP77_14360.
- L-Cystathionine <=> L-Homocysteine. L-Cystathionine + H2O <=> L-Homocysteine + Ammonia + Pyruvate (R01286, EC 4.4.1.13). Catalysed by cysteine-S-conjugate beta-lyase: metC (QEP77_01430); cysteine-S-conjugate beta-lyase: QEP77_08600.
- L-Homocysteine <=> L-Methionine. 5-Methyltetrahydrofolate + L-Homocysteine <=> Tetrahydrofolate + L-Methionine (R00946, EC 2.1.1.13). Catalysed by 5-methyltetrahydrofolate--homocysteine methyltransferase: metH (QEP77_25145).
- 2-(2'-Methylthio)ethylmalic acid <=> 3-(2'-Methylthio)ethylmalic acid (R08620, EC 4.2.1.170). Catalysed by 3-isopropylmalate/(R)-2-methylmalate dehydratase large subunit: leuC.
- 2-Oxo-5-methylthiopentanoic acid <=> Homomethionine. 2-Oxo-5-methylthiopentanoic acid + L-Amino acid <=> Homomethionine + 2-Oxo acid (R08622, EC 2.6.1.-). Catalysed by branched-chain amino acid aminotransferase: QEP77_23870.
- L-Homocysteine <=> L-Methionine. S-Methyl-L-methionine + L-Homocysteine <=> 2 L-Methionine (R11063, EC 2.1.1.10). Catalysed by homocysteine S-methyltransferase: mmuM (QEP77_04485).
- 2-Phospho-D-glycerate <=> Phosphoenolpyruvate. 2-Phospho-D-glycerate <=> Phosphoenolpyruvate + H2O (R00658, EC 4.2.1.11). Catalysed by enolase 1/2/3: eno (QEP77_19205).
- 2-Phospho-D-glycerate <=> 3-Phospho-D-glycerate (R01518, EC 5.4.2.11, 5.4.2.12). Catalysed by 2,3-bisphosphoglycerate-dependent phosphoglycerate mutase: gpmA (QEP77_16245); 2,3-bisphosphoglycerate-independent phosphoglycerate mutase: gpmM (QEP77_23530); 2,3-bisphosphoglycerate-dependent phosphoglycerate mutase: gpmB (QEP77_19800).
- Ammonia <=> L-Glutamine. L-Glutamine + H2O <=> L-Glutamate + Ammonia (R00256, EC 3.5.1.2, 6.3.5.5). Catalysed by glutaminase: glsB (QEP77_01600); carbamoyl-phosphate synthase large subunit: carB; carbamoyl-phosphate synthase small subunit: carA.
- L-Proline <=> (S)-1-Pyrroline-5-carboxylate. L-Proline + NAD+ <=> (S)-1-Pyrroline-5-carboxylate + NADH + H+ (R01248, EC 1.5.1.2). Catalysed by pyrroline-5-carboxylate reductase: proC (QEP77_01630).
- L-Proline <=> (S)-1-Pyrroline-5-carboxylate. L-Proline + NADP+ <=> (S)-1-Pyrroline-5-carboxylate + NADPH + H+ (R01251, EC 1.5.1.2). Catalysed by pyrroline-5-carboxylate reductase: proC.
- CDP-diacylglycerol <=> Phosphatidylserine. CDP-diacylglycerol + L-Serine <=> CMP + Phosphatidylserine (R01800, EC 2.7.8.8). Catalysed by CDP-diacylglycerol---serine O-phosphatidyltransferase: pssA (QEP77_03045).
- Phosphatidylserine <=> Phosphatidylethanolamine. Phosphatidylserine <=> Phosphatidylethanolamine + CO2 (R02055, EC 4.1.1.65). Catalysed by phosphatidylserine decarboxylase: asd (QEP77_21325).
- Phosphatidate <=> CDP-diacylglycerol. CTP + Phosphatidate <=> Diphosphate + CDP-diacylglycerol (R01799, EC 2.7.7.41). Catalysed by phosphatidate cytidylyltransferase: cdsA (QEP77_02860).
- Phosphatidylcholine <=> 1,2-Diacyl-sn-glycerol. Phosphatidylcholine + H2O <=> 1,2-Diacyl-sn-glycerol + Choline phosphate (R01312, EC 3.1.4.3). Catalysed by phospholipase C: QEP77_01480.
- 1,2-Diacyl-sn-glycerol <=> Phosphatidate. ATP + 1,2-Diacyl-sn-glycerol <=> ADP + Phosphatidate (R02240, EC 2.7.1.107). Catalysed by diacylglycerol kinase (ATP): QEP77_00035.
- Phosphatidylethanolamine <=> 1,2-Diacyl-sn-glycerol. Phosphatidylethanolamine + H2O <=> 1,2-Diacyl-sn-glycerol + Ethanolamine phosphate (R02052, EC 3.1.4.3). Catalysed by phospholipase C: QEP77_01480.
- ADP <=> ATP. ATP + NDP <=> ADP + Nucleoside triphosphate (R00331, EC 2.7.4.6). Catalysed by nucleoside-diphosphate kinase: ndk (QEP77_03800).
- L-Glutamate 5-semialdehyde <=> L-Glutamyl 5-phosphate. L-Glutamate 5-semialdehyde + Orthophosphate + NADP+ <=> L-Glutamyl 5-phosphate + NADPH + H+ (R03313, EC 1.2.1.41). Catalysed by glutamate-5-semialdehyde dehydrogenase: proA (QEP77_18485).
- N-Acetyl-L-glutamate 5-semialdehyde <=> N-Acetyl-L-glutamate 5-phosphate. N-Acetyl-L-glutamate 5-semialdehyde + Orthophosphate + NADP+ <=> N-Acetyl-L-glutamate 5-phosphate + NADPH + H+ (R03443, EC 1.2.1.38). Catalysed by N-acetyl-gamma-glutamyl-phosphate reductase: argC (QEP77_23725).
- L-Ornithine <=> Putrescine. L-Ornithine <=> Putrescine + CO2 (R00670, EC 4.1.1.17). Catalysed by ornithine decarboxylase: speF (QEP77_20850).
- S-Adenosylmethioninamine + Putrescine <=> Spermidine. S-Adenosylmethioninamine + Putrescine <=> 5'-Methylthioadenosine + Spermidine (R01920, EC 2.5.1.16). Catalysed by spermidine synthase: speE (QEP77_01755).
- sn-Glycerol 3-phosphate <=> Glycerone phosphate. sn-Glycerol 3-phosphate + NAD+ <=> Glycerone phosphate + NADH + H+ (R00842, EC 1.1.1.94). Catalysed by glycerol-3-phosphate dehydrogenase (NAD(P)+): gpsA (QEP77_23550).
- sn-Glycerol 3-phosphate <=> Glycerone phosphate. sn-Glycerol 3-phosphate + NADP+ <=> Glycerone phosphate + NADPH + H+ (R00844, EC 1.1.1.94). Catalysed by glycerol-3-phosphate dehydrogenase (NAD(P)+): gpsA.
- sn-Glycerol 3-phosphate <=> Glycerone phosphate. sn-Glycerol 3-phosphate + FAD <=> Glycerone phosphate + FADH2 (R00848, EC 1.1.5.3). Catalysed by glycerol-3-phosphate dehydrogenase subunit B: glpB (QEP77_22190).
- sn-Glycerol 3-phosphate <=> 1-Acyl-sn-glycerol 3-phosphate. sn-Glycerol 3-phosphate + Acyl-CoA <=> 1-Acyl-sn-glycerol 3-phosphate + CoA (R00851, EC 2.3.1.15). Catalysed by glycerol-3-phosphate O-acyltransferase: plsB (QEP77_00030).
- sn-Glycerol 3-phosphate <=> 1-Acyl-sn-glycerol 3-phosphate. Acyl phosphate + sn-Glycerol 3-phosphate <=> 1-Acyl-sn-glycerol 3-phosphate + Orthophosphate (R12241, EC 2.3.1.275). Catalysed by acyl phosphate:glycerol-3-phosphate acyltransferase: plsY (QEP77_01200).
- D-Ribulose 5-phosphate <=> D-Xylulose 5-phosphate (R01529, EC 5.1.3.1). Catalysed by ribulose-phosphate 3-epimerase: rpe (QEP77_24615).
- 2-Polyprenyl-6-methoxyphenol <=> 2-Polyprenyl-6-methoxy-1,4-benzoquinone. 2-Polyprenyl-6-methoxyphenol + Oxygen <=> 2-Polyprenyl-6-methoxy-1,4-benzoquinone + H2O (R08773, EC 1.14.13.-). Catalysed by 2-octaprenyl-6-methoxyphenol hydroxylase: ubiH.
- 2-Polyprenyl-6-methoxy-1,4-benzoquinone <=> 2-Polyprenyl-3-methyl-6-methoxy-1,4-benzoquinone. 2-Polyprenyl-6-methoxy-1,4-benzoquinone + S-Adenosyl-L-methionine <=> 2-Polyprenyl-3-methyl-6-methoxy-1,4-benzoquinone + S-Adenosyl-L-homocysteine (R08774). Catalysed by demethylmenaquinone methyltransferase / 2-methoxy-6-polyprenyl-1,4-benzoquinol methylase: ubiE.
- 2-Polyprenyl-3-methyl-6-methoxy-1,4-benzoquinone <=> 2-Polyprenyl-3-methyl-5-hydroxy-6-methoxy-1,4-benzoquinone. 2-Polyprenyl-3-methyl-6-methoxy-1,4-benzoquinone + Reduced acceptor + Oxygen <=> 2-Polyprenyl-3-methyl-5-hydroxy-6-methoxy-1,4-benzoquinone + Acceptor + H2O (R08775, EC 1.14.13.-). Catalysed by 3-demethoxyubiquinol 3-hydroxylase: ubiF.
- D-Fructose 6-phosphate <=> D-Fructose 1,6-bisphosphate. ATP + D-Fructose 6-phosphate <=> ADP + D-Fructose 1,6-bisphosphate (R00756, EC 2.7.1.11). Catalysed by 6-phosphofructokinase 1: pfkA (QEP77_23595).
- D-Fructose 1,6-bisphosphate <=> Glycerone phosphate + D-Glyceraldehyde 3-phosphate (R01068, EC 4.1.2.13). Catalysed by fructose-bisphosphate aldolase, class II: fbaA (QEP77_02050); fructose-bisphosphate aldolase, class I: fbaB (QEP77_04045).
- D-Glyceraldehyde 3-phosphate <=> Glycerone phosphate (R01015, EC 5.3.1.1). Catalysed by triosephosphate isomerase (TIM): tpiA (QEP77_23605).
- D-Glyceraldehyde 3-phosphate <=> 3-Phospho-D-glyceroyl phosphate. D-Glyceraldehyde 3-phosphate + Orthophosphate + NAD+ <=> 3-Phospho-D-glyceroyl phosphate + NADH + H+ (R01061, EC 1.2.1.12). Catalysed by glyceraldehyde 3-phosphate dehydrogenase (phosphorylating): gap (QEP77_06680), gapA (QEP77_08935).
- D-Glyceraldehyde 3-phosphate + D-Fructose 6-phosphate <=> D-Erythrose 4-phosphate + D-Xylulose 5-phosphate. D-Fructose 6-phosphate + D-Glyceraldehyde 3-phosphate <=> D-Erythrose 4-phosphate + D-Xylulose 5-phosphate (R01067, EC 2.2.1.1). Catalysed by transketolase: tkt (QEP77_04400).
- D-Glyceraldehyde 3-phosphate + Sedoheptulose 7-phosphate <=> D-Xylulose 5-phosphate + D-Ribose 5-phosphate. Sedoheptulose 7-phosphate + D-Glyceraldehyde 3-phosphate <=> D-Ribose 5-phosphate + D-Xylulose 5-phosphate (R01641, EC 2.2.1.1). Catalysed by transketolase: tkt.
- D-Ribose 5-phosphate <=> 5-Phospho-alpha-D-ribose 1-diphosphate. ATP + D-Ribose 5-phosphate <=> AMP + 5-Phospho-alpha-D-ribose 1-diphosphate (R01049, EC 2.7.6.1). Catalysed by ribose-phosphate pyrophosphokinase: prs (QEP77_12555).
- D-Ribose 5-phosphate <=> D-Ribulose 5-phosphate (R01056, EC 5.3.1.6). Catalysed by ribose 5-phosphate isomerase A: rpiA (QEP77_02105).
- D-Glyceraldehyde 3-phosphate + Sedoheptulose 7-phosphate <=> D-Erythrose 4-phosphate + D-Fructose 6-phosphate. Sedoheptulose 7-phosphate + D-Glyceraldehyde 3-phosphate <=> D-Erythrose 4-phosphate + D-Fructose 6-phosphate (R08575, EC 2.2.1.2). Catalysed by transaldolase: tal (QEP77_04405), tal (QEP77_19745).
- D-Fructose 6-phosphate <=> D-Fructose 1,6-bisphosphate. D-Fructose 1,6-bisphosphate + H2O <=> D-Fructose 6-phosphate + Orthophosphate (R00762, EC 3.1.3.11). Catalysed by fructose-1,6-bisphosphatase II: glpX (QEP77_23635); fructose-1,6-bisphosphatase I: fbp (QEP77_21090).
- 2-Oxoadipate <=> Glutaryl-CoA. 2-Oxoadipate + CoA + NAD+ <=> Glutaryl-CoA + CO2 + NADH + H+ (R01933, EC 1.2.1.-). Catalysed by dihydrolipoyl dehydrogenase: lpdA; 2-oxoglutarate dehydrogenase E2 component (dihydrolipoamide succinyltransferase): odhB.
- Indole <=> L-Tryptophan. L-Serine + Indole <=> L-Tryptophan + H2O (R00674, EC 4.2.1.20). Catalysed by tryptophan synthase alpha chain: trpA.
- S-Adenosyl-L-methionine <=> S-Adenosylmethioninamine. S-Adenosyl-L-methionine + H+ <=> S-Adenosylmethioninamine + CO2 (R00178, EC 4.1.1.50). Catalysed by S-adenosylmethionine decarboxylase: speD (QEP77_01750).
- Urea-1-carboxylate <=> CO2. Urea-1-carboxylate + H2O <=> 2 CO2 + 2 Ammonia (R00005, EC 3.5.1.54). Catalysed by allophanate hydrolase: atzF (QEP77_15540).
- L-Arginine <=> Agmatine. L-Arginine <=> Agmatine + CO2 (R00566, EC 4.1.1.19). Catalysed by arginine decarboxylase: speA (QEP77_01890).
- Agmatine <=> Putrescine. Agmatine + H2O <=> Putrescine + Urea (R01157, EC 3.5.3.11). Catalysed by agmatinase: speB (QEP77_01895).
- Prephenate <=> 3-(4-Hydroxyphenyl)pyruvate. Prephenate + NAD+ <=> 3-(4-Hydroxyphenyl)pyruvate + CO2 + NADH + H+ (R01728, EC 1.3.1.12). Catalysed by chorismate mutase / prephenate dehydrogenase: tyrA.
- (S)-Malate <=> Oxaloacetate. (S)-Malate + Quinone <=> Oxaloacetate + Hydroquinone (R00361, EC 1.1.5.4). Catalysed by malate dehydrogenase (quinone): mqo (QEP77_14910).
- (S)-Malate <=> Fumarate. (S)-Malate <=> Fumarate + H2O (R01082, EC 4.2.1.2). Catalysed by fumarate hydratase, class I: fumA (QEP77_01675); fumarate hydratase, class II: fumC (QEP77_11090).
- D-Glucose 1-phosphate <=> alpha-D-Glucose 6-phosphate (R00959, EC 5.4.2.2). Catalysed by phosphoglucomutase: pgm (QEP77_16535).
- alpha-D-Glucose 6-phosphate <=> beta-D-Glucose 6-phosphate (R02739, EC 5.3.1.9). Catalysed by glucose-6-phosphate isomerase: pgi (QEP77_25210).
- D-Glucono-1,5-lactone 6-phosphate <=> 6-Phospho-D-gluconate. D-Glucono-1,5-lactone 6-phosphate + H2O <=> 6-Phospho-D-gluconate (R02035, EC 3.1.1.31). Catalysed by 6-phosphogluconolactonase: QEP77_01540.
- 6-Phospho-D-gluconate <=> D-Ribulose 5-phosphate. 6-Phospho-D-gluconate + NADP+ <=> D-Ribulose 5-phosphate + CO2 + NADPH + H+ (R01528, EC 1.1.1.44). Catalysed by 6-phosphogluconate dehydrogenase: gndA (QEP77_14510).
- 6-Phospho-D-gluconate <=> D-Ribulose 5-phosphate. 6-Phospho-D-gluconate + NAD+ <=> D-Ribulose 5-phosphate + CO2 + NADH + H+ (R10221, EC 1.1.1.343). Catalysed by 6-phosphogluconate dehydrogenase: gndA.
- alpha-D-Glucose 6-phosphate <=> beta-D-Fructose 6-phosphate (R02740, EC 5.3.1.9). Catalysed by glucose-6-phosphate isomerase: pgi.
- alpha-D-Glucose 6-phosphate <=> D-Fructose 6-phosphate (R13199, EC 5.3.1.9). Catalysed by glucose-6-phosphate isomerase: pgi.
- D-Glucose 1-phosphate <=> D-Glucose 6-phosphate (R08639, EC 5.4.2.2). Catalysed by phosphoglucomutase: pgm.
- D-Glucose 6-phosphate <=> D-Glucose. ATP + D-Glucose <=> ADP + D-Glucose 6-phosphate (R00299, EC 2.7.1.2). Catalysed by glucokinase: glk (QEP77_04835).
- D-Gluconic acid <=> 6-Phospho-D-gluconate. ATP + D-Gluconic acid <=> ADP + 6-Phospho-D-gluconate (R01737, EC 2.7.1.12). Catalysed by gluconokinase: gntK (QEP77_24335), gntK (QEP77_25135).
- D-Glucose 6-phosphate <=> D-Fructose 6-phosphate (R00771, EC 5.3.1.9). Catalysed by glucose-6-phosphate isomerase: pgi.
- 1D-myo-Inositol 3-phosphate <=> myo-Inositol. 1D-myo-Inositol 3-phosphate + H2O <=> myo-Inositol + Orthophosphate (R01187, EC 3.1.3.25). Catalysed by myo-inositol-1(or 4)-monophosphatase: QEP77_09995.
- Starch <=> D-Glucose 1-phosphate. Starch + Orthophosphate <=> Amylose + D-Glucose 1-phosphate (R02111, EC 2.4.1.1). Catalysed by glycogen phosphorylase: malP (QEP77_24440); 4-alpha-glucanotransferase: malQ (QEP77_24445).
- Starch <=> Maltose + Dextrin. Starch <=> Dextrin + Maltose (R02112, EC 3.2.1.1). Catalysed by alpha-amylase: amyA (QEP77_15650).
- Maltodextrin <=> Maltose. Maltodextrin + H2O <=> Maltose (R11262, EC 3.2.1.1). Catalysed by alpha-amylase: amyA.
- L-Homoserine <=> O-Succinyl-L-homoserine. Succinyl-CoA + L-Homoserine <=> CoA + O-Succinyl-L-homoserine (R01777, EC 2.3.1.46). Catalysed by homoserine O-succinyltransferase/O-acetyltransferase: metA (QEP77_25100).
- Succinate <=> Succinyl-CoA. ATP + Succinate + CoA <=> ADP + Orthophosphate + Succinyl-CoA (R00405, EC 6.2.1.5). Catalysed by succinyl-CoA synthetase alpha subunit: sucD (QEP77_16390); succinyl-CoA synthetase beta subunit: sucC (QEP77_16395).
- Succinate <=> Fumarate. Quinone + Succinate <=> Hydroquinone + Fumarate (R02164, EC 1.3.5.1). Catalysed by succinate dehydrogenase flavoprotein subunit: sdhA (QEP77_16415); succinate dehydrogenase iron-sulfur subunit: QEP77_16410; succinate dehydrogenase cytochrome b subunit: sdhC (QEP77_16425); succinate dehydrogenase membrane anchor subunit: sdhD (QEP77_16420); succinate dehydrogenase iron-sulfur subunit: QEP77_21345; succinate dehydrogenase subunit C: frdC (QEP77_21350); succinate dehydrogenase subunit D: frdD (QEP77_21355).
- L-Threonine <=> Glycine. L-Threonine <=> Glycine + Acetaldehyde (R00751, EC 4.1.2.48). Catalysed by threonine aldolase: ltaE (QEP77_14080).
- L-Threonine <=> 2-Oxobutanoate. L-Threonine <=> 2-Oxobutanoate + Ammonia (R00996, EC 4.3.1.19). Catalysed by threonine dehydratase: ilvA.
- Fe-coproporphyrin III <=> Coproporphyrin III. Fe-coproporphyrin III + 2 H+ <=> Coproporphyrin III + Fe2+ (R11329, EC 4.99.1.9). Catalysed by protoporphyrin/coproporphyrin ferrochelatase: hemH.
- Aminofructose 6-phosphate <=> Iminoerythrose 4-phosphate. Aminofructose 6-phosphate + D-Ribose 5-phosphate <=> Iminoerythrose 4-phosphate + Sedoheptulose 7-phosphate (R06590, EC 2.2.1.1). Catalysed by transketolase: tkt.
- AMP <=> ADP. ATP + AMP <=> 2 ADP (R00127, EC 2.7.4.3). Catalysed by adenylate kinase: adk (QEP77_17530).
- IMP <=> 1-(5'-Phosphoribosyl)-5-formamido-4-imidazolecarboxamide. IMP + H2O <=> 1-(5'-Phosphoribosyl)-5-formamido-4-imidazolecarboxamide (R01127, EC 3.5.4.10). Catalysed by phosphoribosylaminoimidazolecarboxamide formyltransferase / IMP cyclohydrolase: purH (QEP77_21670).
- IMP <=> Xanthosine 5'-phosphate. IMP + NAD+ + H2O <=> Xanthosine 5'-phosphate + NADH + H+ (R01130, EC 1.1.1.205). Catalysed by IMP dehydrogenase: guaB (QEP77_03885).
- Xanthosine 5'-phosphate <=> Xanthine. Xanthosine 5'-phosphate + Diphosphate <=> Xanthine + 5-Phospho-alpha-D-ribose 1-diphosphate (R02142, EC 2.4.2.22, 2.4.2.8). Catalysed by hypoxanthine phosphoribosyltransferase: hpt (QEP77_01770); xanthine phosphoribosyltransferase: gpt (QEP77_18505).
- Xanthosine 5'-phosphate <=> Xanthosine. Xanthosine 5'-phosphate + H2O <=> Xanthosine + Orthophosphate (R02719, EC 3.1.3.5). Catalysed by 5'/3'-nucleotidase: surE (QEP77_19070); 5'-nucleotidase / UDP-sugar diphosphatase: ushA (QEP77_17490).
- Xanthosine <=> Xanthine. Xanthosine + Orthophosphate <=> Xanthine + alpha-D-Ribose 1-phosphate (R02297, EC 2.4.2.1). Catalysed by purine-nucleoside phosphorylase: xapA (QEP77_01365); purine-nucleoside phosphorylase: deoD (QEP77_19880); purine/pyrimidine-nucleoside phosphorylase: ppnP (QEP77_18090).
- L-Asparagine <=> L-Aspartate. ATP + L-Aspartate + Ammonia <=> AMP + Diphosphate + L-Asparagine (R00483, EC 6.3.1.1). Catalysed by aspartate--ammonia ligase: asnA (QEP77_23140).
- L-Asparagine <=> L-Aspartate. L-Asparagine + H2O <=> L-Aspartate + Ammonia (R00485, EC 3.5.1.1). Catalysed by L-asparaginase: ansA (QEP77_08960), ansB (QEP77_13930).
- Sulfate <=> Adenylyl sulfate. ATP + Sulfate <=> Diphosphate + Adenylyl sulfate (R00529, EC 2.7.7.4). Catalysed by sulfate adenylyltransferase subunit 1: cysN (QEP77_19120); sulfate adenylyltransferase subunit 2: cysD (QEP77_19125).
- L-Asparagine <=> L-Aspartate. ATP + L-Aspartate + L-Glutamine + H2O <=> AMP + Diphosphate + L-Asparagine + L-Glutamate (R00578, EC 6.3.5.4). Catalysed by asparagine synthase (glutamine-hydrolysing): asnB (QEP77_16620).
- N-Acetylornithine <=> L-Ornithine. N-Acetylornithine + H2O <=> Acetate + L-Ornithine (R00669, EC 3.5.1.16). Catalysed by acetylornithine deacetylase: argE (QEP77_23720).
- Ethanol <=> Acetaldehyde. Ethanol + NAD+ <=> Acetaldehyde + NADH + H+ (R00754, EC 1.1.1.1). Catalysed by acetaldehyde dehydrogenase / alcohol dehydrogenase: adhE (QEP77_09065); alcohol dehydrogenase, propanol-preferring: adhP (QEP77_10585); alcohol / (R,R)-butanediol / aldehyde dehydrogenase: QEP77_10350.
- 5-Phosphoribosylamine <=> 5-Phospho-alpha-D-ribose 1-diphosphate. 5-Phosphoribosylamine + Diphosphate + L-Glutamate <=> L-Glutamine + 5-Phospho-alpha-D-ribose 1-diphosphate + H2O (R01072, EC 2.4.2.14). Catalysed by amidophosphoribosyltransferase: purF (QEP77_05250).
- L-Leucine <=> 4-Methyl-2-oxopentanoate. L-Leucine + 2-Oxoglutarate <=> 4-Methyl-2-oxopentanoate + L-Glutamate (R01090, EC 2.6.1.42). Catalysed by branched-chain amino acid aminotransferase: QEP77_23870.
- alpha-D-Glucose <=> beta-D-Glucose (R01602, EC 5.1.3.3). Catalysed by aldose 1-epimerase: galM (QEP77_16235).
- beta-D-Glucose <=> beta-D-Glucose 6-phosphate. ATP + beta-D-Glucose <=> ADP + beta-D-Glucose 6-phosphate (R01600, EC 2.7.1.2). Catalysed by glucokinase: glk.
- Apo-[acyl-carrier protein] <=> Acyl-carrier protein. CoA + Apo-[acyl-carrier protein] <=> Adenosine 3',5'-bisphosphate + Acyl-carrier protein (R01625, EC 2.7.8.7). Catalysed by holo-[acyl-carrier protein] synthase: acpS (QEP77_03590).
- alpha-D-Glucose <=> alpha-D-Glucose 6-phosphate. ATP + alpha-D-Glucose <=> ADP + alpha-D-Glucose 6-phosphate (R01786, EC 2.7.1.2). Catalysed by glucokinase: glk.
- (S)-3-Hydroxybutanoyl-CoA <=> Acetoacetyl-CoA. (S)-3-Hydroxybutanoyl-CoA + NAD+ <=> Acetoacetyl-CoA + NADH + H+ (R01975, EC 1.1.1.35). Catalysed by 3-hydroxyacyl-CoA dehydrogenase / enoyl-CoA hydratase / 3-hydroxybutyryl-CoA epimerase / enoyl-CoA isomerase: fadB (QEP77_21910).
- (R,R)-Butane-2,3-diol <=> (R)-Acetoin. (R,R)-Butane-2,3-diol + NAD+ <=> (R)-Acetoin + NADH + H+ (R02946, EC 1.1.1.4). Catalysed by alcohol / (R,R)-butanediol / aldehyde dehydrogenase: QEP77_10350.
- (S)-3-Hydroxybutanoyl-CoA <=> Crotonoyl-CoA. (S)-3-Hydroxybutanoyl-CoA <=> Crotonoyl-CoA + H2O (R03026, EC 4.2.1.17). Catalysed by 3-hydroxyacyl-CoA dehydrogenase / enoyl-CoA hydratase / 3-hydroxybutyryl-CoA epimerase / enoyl-CoA isomerase: fadB.
- 5-Phosphoribosylamine <=> 5'-Phosphoribosylglycinamide. ATP + 5-Phosphoribosylamine + Glycine <=> ADP + Orthophosphate + 5'-Phosphoribosylglycinamide (R04144, EC 6.3.4.13). Catalysed by phosphoribosylamine---glycine ligase: purD (QEP77_21675).
- 5'-Phosphoribosylglycinamide <=> 5'-Phosphoribosyl-N-formylglycinamide. 10-Formyltetrahydrofolate + 5'-Phosphoribosylglycinamide <=> Tetrahydrofolate + 5'-Phosphoribosyl-N-formylglycinamide (R04325, EC 2.1.2.2). Catalysed by phosphoribosylglycinamide formyltransferase 1: purN (QEP77_04190).
- 2-(Formamido)-N1-(5'-phosphoribosyl)acetamidine <=> Aminoimidazole ribotide. ATP + 2-(Formamido)-N1-(5'-phosphoribosyl)acetamidine <=> ADP + Orthophosphate + Aminoimidazole ribotide (R04208, EC 6.3.3.1). Catalysed by phosphoribosylformylglycinamidine cyclo-ligase: purM (QEP77_04195).
- Aminoimidazole ribotide <=> 5-Carboxyamino-1-(5-phospho-D-ribosyl)imidazole. ATP + Aminoimidazole ribotide + HCO3- <=> ADP + Orthophosphate + 5-Carboxyamino-1-(5-phospho-D-ribosyl)imidazole (R07404, EC 6.3.4.18). Catalysed by 5-(carboxyamino)imidazole ribonucleotide synthase: purK (QEP77_17360).
- 5-Carboxyamino-1-(5-phospho-D-ribosyl)imidazole <=> 1-(5-Phospho-D-ribosyl)-5-amino-4-imidazolecarboxylate (R07405, EC 5.4.99.18). Catalysed by 5-(carboxyamino)imidazole ribonucleotide mutase: purE (QEP77_17355).
- 1-(5'-Phosphoribosyl)-5-amino-4-(N-succinocarboxamide)-imidazole <=> 1-(5'-Phosphoribosyl)-5-amino-4-imidazolecarboxamide. 1-(5'-Phosphoribosyl)-5-amino-4-(N-succinocarboxamide)-imidazole <=> Fumarate + 1-(5'-Phosphoribosyl)-5-amino-4-imidazolecarboxamide (R04559, EC 4.3.2.2). Catalysed by adenylosuccinate lyase: purB (QEP77_12350).
- 1-(5'-Phosphoribosyl)-5-amino-4-imidazolecarboxamide <=> 1-(5'-Phosphoribosyl)-5-formamido-4-imidazolecarboxamide. 10-Formyltetrahydrofolate + 1-(5'-Phosphoribosyl)-5-amino-4-imidazolecarboxamide <=> Tetrahydrofolate + 1-(5'-Phosphoribosyl)-5-formamido-4-imidazolecarboxamide (R04560, EC 2.1.2.3). Catalysed by phosphoribosylaminoimidazolecarboxamide formyltransferase / IMP cyclohydrolase: purH.
- (2S,3S)-3-Hydroxy-2-methylbutanoyl-CoA <=> 2-Methylacetoacetyl-CoA. (2S,3S)-3-Hydroxy-2-methylbutanoyl-CoA + NAD+ <=> 2-Methylacetoacetyl-CoA + NADH + H+ (R04203, EC 1.1.1.35). Catalysed by 3-hydroxyacyl-CoA dehydrogenase / enoyl-CoA hydratase / 3-hydroxybutyryl-CoA epimerase / enoyl-CoA isomerase: fadB.
- (2S,3S)-3-Hydroxy-2-methylbutanoyl-CoA <=> 2-Methylbut-2-enoyl-CoA. (2S,3S)-3-Hydroxy-2-methylbutanoyl-CoA <=> 2-Methylbut-2-enoyl-CoA + H2O (R04204, EC 4.2.1.17). Catalysed by 3-hydroxyacyl-CoA dehydrogenase / enoyl-CoA hydratase / 3-hydroxybutyryl-CoA epimerase / enoyl-CoA isomerase: fadB.
- 2-Octaprenyl-6-methoxy-1,4-benzoquinone <=> 2-Octaprenyl-3-methyl-6-methoxy-1,4-benzoquinone. 2-Octaprenyl-6-methoxy-1,4-benzoquinone + S-Adenosyl-L-methionine <=> 2-Octaprenyl-3-methyl-6-methoxy-1,4-benzoquinone + S-Adenosyl-L-homocysteine (R04990). Catalysed by demethylmenaquinone methyltransferase / 2-methoxy-6-polyprenyl-1,4-benzoquinol methylase: ubiE.
- 2-Octaprenyl-3-methyl-5-hydroxy-6-methoxy-1,4-benzoquinone <=> Ubiquinone-8. 2-Octaprenyl-3-methyl-5-hydroxy-6-methoxy-1,4-benzoquinone + S-Adenosyl-L-methionine <=> Ubiquinone-8 + S-Adenosyl-L-homocysteine (R05614, EC 2.1.1.64). Catalysed by 2-polyprenyl-6-hydroxyphenyl methylase / 3-demethylubiquinone-9 3-methyltransferase: ubiG.
- UDP-glucose <=> D-Glucose 1-phosphate. UTP + D-Glucose 1-phosphate <=> Diphosphate + UDP-glucose (R00289, EC 2.7.7.9). Catalysed by UTP--glucose-1-phosphate uridylyltransferase: galU (QEP77_14550), galU (QEP77_14645), galU (QEP77_14650).
- Sucrose <=> D-Fructose. Sucrose + H2O <=> D-Fructose + D-Glucose (R00801, EC 3.2.1.20). Catalysed by alpha-glucosidase: QEP77_03875.
- Enzyme N6-(dihydrolipoyl)lysine + NAD+ <=> Enzyme N6-(lipoyl)lysine + NADH + H+ (R07618, EC 1.8.1.4). Catalysed by dihydrolipoyl dehydrogenase: lpdA.

## Other genes on the map
- glpE (QEP77_24390): thiosulfate sulfurtransferase [K02439; EC 2.8.1.1]
- plsX (QEP77_13060): phosphate acyltransferase [K03621; EC 2.3.1.274]

Name of this pathway: Biosynthesis of secondary metabolites - Serratia sp. B1
KEGG pathway serb01110

## Modules complete in this genome
- Phenylalanine biosynthesis, chorismate => phenylpyruvate => phenylalanine (M00024)
- Histidine biosynthesis, PRPP => histidine (M00026)
- Ubiquinone biosynthesis, prokaryotes, chorismate (+ polyprenyl-PP) => ubiquinol (M00117)
- Pantothenate biosynthesis, valine/L-aspartate => pantothenate (M00119)
- Leucine biosynthesis, 2-oxoisovalerate => 2-oxoisocaproate (M00432)
